Path2Models BMID000000142554: Purine metabolism
Organism: Chroococcidiopsis thermalis PCC 7203
79 reactions and 67 genes.
The model assigns no subsystems; reactions are grouped by the KEGG pathway of their KEGG reaction, so a group may be only a fragment of its pathway. Arrows are two-way because the pipeline did not curate directions.

reaction | equation | compartment | EC | gene rule | PMID
MNXR4545_i: ATP:pyruvate 2-O-phosphotransferase | pyruvate + ATP <=> H(+) + ADP + phosphoenolpyruvate | intracellular | 2.7.1.40 | Chro_3205 or Chro_2978 or Chro_0901 or Chro_1159 or Chro_1627 or Chro_3161 | -
MNXR59149_i: GTP:pyruvate 2-O-phosphotransferase | H(+) + pyruvate + GTP <=> H(+) + GDP(2-) + phosphoenolpyruvate | intracellular | 2.7.1.40 | Chro_3205 or Chro_2978 | -
MNXR54990_i: IMP:L-aspartate ligase (GDP-forming) | H(+) + IMP(2-) + L-aspartate(1-) + GTP <=> 2 H(+) + GDP(2-) + N(6)-(1,2-dicarboxylatoethyl)-AMP(4-) + phosphate | intracellular | 6.3.4.4 | Chro_4933 | -
MNXR514_i: N6-(1,2-dicarboxyethyl)AMP AMP-lyase (fumarate-forming) | AMP + fumarate(2-) <=> N(6)-(1,2-dicarboxylatoethyl)-AMP(4-) | intracellular | 4.3.2.2 | Chro_0548 | -
MNXR55568_i: ATP:GMP phosphotransferase | H(+) + GMP(3-) + ATP <=> GDP(2-) + ADP | intracellular | 2.7.4.8 | Chro_1823 | -
MNXR59154_i: polyribonucleotide:phosphate guanylyltransferase | A 3'-phosphopolynucleotide + phosphate <=> GDP(2-) + A 3'-phosphopolynucleotide | intracellular | 2.7.7.8 | Chro_4217 | -
MNXR59152_i: polyribonucleotide:phosphate adenylyltransferase | A 3'-phosphopolynucleotide + phosphate <=> A 3'-phosphopolynucleotide + ADP | intracellular | 2.7.7.8 | Chro_4217 | -
MNXR59150_i: ATP:polynucleotide adenylyltransferase | ATP + A 3'-phosphopolynucleotide <=> diphosphate(3-) + A 3'-phosphopolynucleotide | intracellular | 2.7.7.19, 2.7.7.48, 2.7.7.6 | Chro_0172 or Chro_0448 or Chro_0449 or Chro_0450 or Chro_4344 | -
MNXR59156_i: GTP:RNA guanylyltransferase (DNA-directed) | A 3'-phosphopolynucleotide + GTP <=> diphosphate(3-) + A 3'-phosphopolynucleotide | intracellular | 2.7.7.48, 2.7.7.6 | Chro_0172 or Chro_0448 or Chro_0449 or Chro_0450 or Chro_4344 | -
MNXR55597_i: 5-phosphoribosylamine:diphosphate phospho-alpha-D-ribosyltransferase (glutamate-amidating) | H2O + L-glutamine zwitterion + 5-phosphoribosyl diphosphate <=> diphosphate(3-) + 5-phosphonato-D-ribosylaminium(1-) + L-glutamate | intracellular | 2.4.2.14 | Chro_5365 | -
MNXR32727_i: Xanthosine-5'-phosphate:L-glutamine amido-ligase (AMP-forming) | H2O + 5'-xanthylate(2-) + ATP + L-glutamine zwitterion <=> 2 H(+) + diphosphate(3-) + GMP(3-) + AMP + L-glutamate | intracellular | 6.3.4.1, 6.3.5.2 | Chro_4894 | -
MNXR55855_i: 5'-Phosphoribosylformylglycinamide:L-glutamine amido-ligase (ADP-forming) | H2O + ATP + L-glutamine zwitterion + N(2)-formyl-N(1)-(5-phospho-D-ribosyl)glycinamide(2-) <=> H(+) + 2-(Formamido)-N1-(5-prime-phosphoribosyl)acetamidine + ADP + L-glutamate + phosphate | intracellular | 6.3.5.3 | Chro_5205 or Chro_5206 or Chro_5366 | -
MNXR55853_i: 2-(Formamido)-N1-(5-phosphoribosyl)acetamidine cyclo-ligase (ADP-forming) | H(+) + ATP + 2-(Formamido)-N1-(5-prime-phosphoribosyl)acetamidine <=> H(+) + 5-amino-1-(5-phosphonato-D-ribosyl)imidazol-3-ium + ADP + phosphate | intracellular | 6.3.3.1 | Chro_5520 | -
MNXR590_i: 5-amino-1-(5-phospho-D-ribosyl)imidazole:carbon-dioxide ligase (ADP-forming) | 2 H(+) + 5-carboxylatoamino-1-(5-O-phosphonato-D-ribosyl)imidazole(3-) + ADP + phosphate <=> ATP + 5-amino-1-(5-phosphonato-D-ribosyl)imidazol-3-ium + bicarbonate | intracellular | 6.3.4.18 | Chro_1478 | -
MNXR2788_i: Xanthosine-5'-phosphate:ammonia ligase (AMP-forming) | 2 H(+) + diphosphate(3-) + GMP(3-) + AMP <=> NH4(+) + 5'-xanthylate(2-) + ATP | intracellular | 6.3.4.1, 6.3.5.2 | Chro_4894 | -
MNXR1403_i: Deoxyadenosine aminohydrolase | H(+) + H2O + 2'-deoxyadenosine <=> NH4(+) + 2'-deoxyinosine | intracellular | 3.5.4.17, 3.5.4.4 | Chro_1270 or Chro_4996 or Chro_5078 | -
MNXR466_i: Adenosine aminohydrolase | H(+) + H2O + adenosine <=> NH4(+) + inosine | intracellular | 3.5.4.4 | Chro_1270 or Chro_4996 or Chro_5078 | -
MNXR3873_i: Inosine 5'-monophosphate phosphohydrolase | inosine + phosphate <=> IMP(2-) + H2O | intracellular | 3.1.3.1, 3.1.3.31, 3.1.3.5 | Chro_2065 or Chro_2965 | -
MNXR3100_i: IMP:NAD+ oxidoreductase | H(+) + NADH(2-) + 5'-xanthylate(2-) <=> IMP(2-) + H2O + NAD(+) | intracellular | 1.1.1.205 | Chro_2440 | -
MNXR55640_i: IMP:diphosphate phospho-D-ribosyltransferase | hypoxanthine + 5-phosphoribosyl diphosphate <=> diphosphate(3-) + IMP(2-) | intracellular | 2.4.2.8 | Chro_4995 | -
MNXR3904_i: Inosine 5'-triphosphate pyrophosphohydrolase | H2O + ITP(3-) <=> H(+) + diphosphate(3-) + IMP(2-) | intracellular | 3.6.1.-, 3.6.1.19, 3.6.1.8 | Chro_2829 or Chro_4527 | -
MNXR3099_i: IMP 1,2-hydrolase (decyclizing) | IMP(2-) + H2O <=> 5-formamido-1-(5-phospho-D-ribosyl)imidazole-4-carboxamide(2-) | intracellular | 2.1.2.3, 3.5.4.10 | Chro_4670 | -
MNXR588_i: 10-Formyltetrahydrofolate:5'-phosphoribosyl-5-amino-4-imidazolecarboxamide formyltransferase | 10-formyltetrahydrofolate(2-) + 5-amino-1-(5-phospho-D-ribosyl)imidazole-4-carboxamide(2-) <=> 5-formamido-1-(5-phospho-D-ribosyl)imidazole-4-carboxamide(2-) + (6S)-5,6,7,8-tetrahydrofolate | intracellular | 2.1.2.3 | Chro_4670 or Chro_2362 | -
MNXR589_i: 5-formaminoimidazole-4-carboxamide-1-beta-D-ribofuranosyl 5'-monophosphate synthetase | ATP + 5-amino-1-(5-phospho-D-ribosyl)imidazole-4-carboxamide(2-) + formate <=> 5-formamido-1-(5-phospho-D-ribosyl)imidazole-4-carboxamide(2-) + ADP + phosphate | intracellular | 6.3.4.- | Chro_4670 | -
MNXR2551_i: 10-Formyltetrahydrofolate:5'-phosphoribosylglycinamide formyltransferase | H(+) + N(2)-formyl-N(1)-(5-phospho-D-ribosyl)glycinamide(2-) + (6S)-5,6,7,8-tetrahydrofolate <=> 10-formyltetrahydrofolate(2-) + N(1)-(5-phospho-D-ribosyl)glycinamide(1-) | intracellular | 2.1.2.2 | Chro_2362 or Chro_4670 | -
MNXR4421_i: 5-Phospho-D-ribosylamine:glycine ligase (ADP-forming) | H(+) + N(1)-(5-phospho-D-ribosyl)glycinamide(1-) + ADP + phosphate <=> glycine + ATP + 5-phosphonato-D-ribosylaminium(1-) | intracellular | 6.3.4.13 | Chro_4015 | -
MNXR56494_i: 5'-Inosinate phosphoribohydrolase | hypoxanthine + D-ribose 5-phosphate <=> IMP(2-) + H2O | intracellular | 3.2.2.12 | Chro_4995 | -
MNXR14582_i: Deoxyadenosine 5'-triphosphate:DNA deoxynucleotidyltransferase (DNA-directed) | diphosphate(3-) + DNA <=> dATP + DNA | intracellular | 2.7.7.7 | Chro_0092 or Chro_0490 or Chro_4863 or Chro_4891 or Chro_4980 or Chro_5267 or Chro_5269 or Chro_5907 or Chro_5908 | -
MNXR55765_i: ATP:dADP phosphotransferase | ATP + dADP <=> dATP + ADP | intracellular | 2.7.4.6 | Chro_2978 or Chro_3205 | -
MNXR59224_i: dATP:pyruvate 2-O-phosphotransferase | pyruvate + dATP <=> H(+) + dADP + phosphoenolpyruvate | intracellular | 2.7.1.40 | Chro_3205 or Chro_2978 | -
MNXR55198_i: ATP:dAMP phosphotransferase | dADP + ADP <=> ATP + dAMP | intracellular | 2.7.4.11, 2.7.4.3 | Chro_0177 | -
MNXR3879_i: 2'-Deoxyadenosine 5'-monophosphate phosphohydrolase | H2O + dAMP <=> 2'-deoxyadenosine + phosphate | intracellular | 3.1.3.5 | Chro_2065 or Chro_2965 | -
MNXR1405_i: ATP:deoxyadenosine 5'-phosphotransferase | H(+) + dAMP + ADP <=> ATP + 2'-deoxyadenosine | intracellular | 2.7.1.74, 2.7.1.76 | Chro_2065 or Chro_2965 | -
MNXR59293_i: dGTP:pyruvate 2-O-phosphotransferase | pyruvate + dGTP(3-) <=> H(+) + dGDP + phosphoenolpyruvate | intracellular | 2.7.1.40 | Chro_3205 or Chro_2978 | -
MNXR55214_i: ATP:dGMP phosphotransferase | dGDP + ADP <=> ATP + dGMP(2-) | intracellular | 2.7.4.12, 2.7.4.8 | Chro_1823 | -
MNXR3881_i: 2'-Deoxyguanosine 5'-monophosphate phosphohydrolase | H2O + dGMP(2-) <=> 2'-deoxyguanosine + phosphate | intracellular | 3.1.3.2, 3.1.3.31, 3.1.3.5, 3.1.3.6, 3.6.1.11 | Chro_2065 or Chro_2965 | -
MNXR3905_i: dGTP triphosphohydrolase | H2O + dGTP(3-) <=> H(+) + triphosphate(4-) + 2'-deoxyguanosine | intracellular | 3.1.5.1 | Chro_4750 | -
MNXR1527_i: ATP:deoxyguanosine 5'-phosphotransferase | H(+) + dGMP(2-) + ADP <=> ATP + 2'-deoxyguanosine | intracellular | 2.7.1.113, 2.7.1.74 | Chro_2065 or Chro_2965 | -
MNXR3894_i: 2'-Deoxyguanosine 5'-triphosphate diphosphohydrolase | H2O + dGTP(3-) <=> H(+) + diphosphate(3-) + dGMP(2-) | intracellular | 3.5.4.25, 3.6.1.-, 3.6.1.19, 3.6.1.23, 3.6.1.55, 3.6.1.56 | Chro_2829 or Chro_4527 | -
MNXR54984_i: AMP:diphosphate phospho-D-ribosyltransferase | adenine + 5-phosphoribosyl diphosphate <=> diphosphate(3-) + AMP | intracellular | 2.4.2.7, 2.4.2.8 | Chro_2657 | -
MNXR56050_i: XMP:pyrophosphate phosphoribosyltransferase | 9H-xanthine + 5-phosphoribosyl diphosphate <=> diphosphate(3-) + 5'-xanthylate(2-) | intracellular | 2.4.2.22, 2.4.2.8 | Chro_4995 | -
MNXR55611_i: GMP:diphosphate 5-phospho-alpha-D-ribosyltransferase | guanine + 5-phosphoribosyl diphosphate <=> diphosphate(3-) + GMP(3-) | intracellular | 2.4.2.22, 2.4.2.7, 2.4.2.8 | Chro_4995 or Chro_2657 | -
MNXR3882_i: Guanosine 5'-monophosphate phosphohydrolase | guanosine + phosphate <=> GMP(3-) + H2O | intracellular | 3.1.3.1, 3.1.3.2, 3.1.3.25, 3.1.3.31, 3.1.3.5, 3.1.3.6, 3.6.1.11 | Chro_2065 or Chro_2965 | -
MNXR3897_i: GTP diphosphohydrolase (diphosphate-forming) | H2O + GTP <=> H(+) + diphosphate(3-) + GMP(3-) | intracellular | 3.5.4.25, 3.6.1.19, 3.6.1.55, 3.6.1.8, 3.6.1.9 | Chro_2829 or Chro_4527 | -
MNXR14583_i: Deoxyguanosine 5'-triphosphate:DNA deoxynucleotidyltransferase (DNA-directed) | diphosphate(3-) + DNA <=> dGTP(3-) + DNA | intracellular | 2.7.7.7 | Chro_0092 or Chro_0490 or Chro_4863 or Chro_4891 or Chro_4980 or Chro_5267 or Chro_5269 or Chro_5907 or Chro_5908 | -
MNXR55762_i: ATP:dGDP phosphotransferase | H(+) + ATP + dGDP <=> dGTP(3-) + ADP | intracellular | 2.7.4.6 | Chro_2978 or Chro_3205 | -
MNXR4764_i: ATP:sulfate adenylyltransferase | H(+) + ATP + sulfate <=> diphosphate(3-) + adenosine 5'-phosphosulfate | intracellular | 2.7.7.4 | Chro_0009 | -
MNXR14853_i: APS:ATP adenylyltransferase | P(1),P(4)-bis(5'-adenosyl) tetraphosphate(4-) + sulfate <=> adenosine 5'-phosphosulfate + ATP | intracellular | 2.7.7.53 | Chro_5370 | -
MNXR513_i: ATP:adenylylsulfate 3'-phosphotransferase | H(+) + 3'-phosphoadenosine-5'-phosphosulfate + ADP <=> adenosine 5'-phosphosulfate + ATP | intracellular | 2.7.1.25 | Chro_2925 or Chro_4552 or Chro_5495 | -
MNXR3896_i: XTP pyrophosphohydrolase | H(+) + diphosphate(3-) + 5'-xanthylate(2-) <=> XTP(3-) + H2O | intracellular | 3.6.1.-, 3.6.1.19 | Chro_2829 or Chro_4527 | -
MNXR55792_i: 2'-Deoxyinosine-5'-triphosphate pyrophosphohydrolase | dITP + H2O <=> H(+) + diphosphate(3-) + dIMP | intracellular | 3.6.1.-, 3.6.1.19 | Chro_2829 or Chro_4527 | -
MNXR54985_i: 1-(5'-Phosphoribosyl)-5-amino-4-imidazolecarboxamide:pyrophosphate phosphoribosyltransferase | 5-phosphoribosyl diphosphate + 5-amino-4-imidazolecarboxyamide <=> diphosphate(3-) + 5-amino-1-(5-phospho-D-ribosyl)imidazole-4-carboxamide(2-) | intracellular | 2.4.2.7 | Chro_2657 | -
MNXR515_i: 1-(5'-Phosphoribosyl)-5-amino-4-(N-succinocarboxamide)-imidazole AMP-lyase | (2S)-2-[5-amino-1-(5-O-phosphonato-beta-D-ribosyl)imidazole-4-carboxamido]succinate <=> 5-amino-1-(5-phospho-D-ribosyl)imidazole-4-carboxamide(2-) + fumarate(2-) | intracellular | 4.3.2.2 | Chro_0548 | -
MNXR3872_i: Xanthosine 5'-phosphate phosphohydrolase | H2O + 5'-xanthylate(2-) <=> xanthosine + phosphate | intracellular | 3.1.3.5 | Chro_2065 or Chro_2965 | -
MNXR3054_i: hypoxanthine:NAD+ oxidoreductase | H2O + hypoxanthine + NAD(+) <=> H(+) + NADH(2-) + 9H-xanthine | intracellular | 1.1.1.204, 1.17.1.4 | Chro_1943 or Chro_1944 | -
MNXR5348_i: xanthine:NAD+ oxidoreductase | H(+) + NADH(2-) + 7,9-dihydro-1H-purine-2,6,8(3H)-trione <=> 9H-xanthine + H2O + NAD(+) | intracellular | 1.1.1.204, 1.17.1.4 | Chro_1943 or Chro_1944 | -
MNXR8992_i: urate,NADH:oxygen oxidoreductase (5-hydroxyisourate forming) | H(+) + NADH(2-) + dioxygen + 7,9-dihydro-1H-purine-2,6,8(3H)-trione <=> 5-hydroxyisouric acid + H2O + NAD(+) | intracellular | 1.14.13.113 | Chro_0933 | -
MNXR8375_i: 5-hydroxyisourate amidohydrolase | H(+) + 5-hydroxy-2-oxo-4-ureido-2,5-dihydro-1H-imidazole-5-carboxylate <=> 5-hydroxyisouric acid + H2O | intracellular | 3.5.2.17 | Chro_0927 | -
MNXR7357_i: Urate:oxygen oxidoreductase | H2O + dioxygen + 7,9-dihydro-1H-purine-2,6,8(3H)-trione <=> 5-hydroxyisouric acid + hydrogen peroxide | intracellular | 1.7.3.3 | Chro_0933 | -
MNXR5351_i: Hypoxanthine:oxygen oxidoreductase | H2O + hypoxanthine + dioxygen <=> 9H-xanthine + hydrogen peroxide | intracellular | 1.17.1.4, 1.17.3.2, 1.2.3.11 | Chro_1943 or Chro_1944 | -
MNXR5352_i: Xanthine:oxygen oxidoreductase | hydrogen peroxide + 7,9-dihydro-1H-purine-2,6,8(3H)-trione <=> 9H-xanthine + H2O + dioxygen | intracellular | 1.17.3.2 | Chro_1943 or Chro_1944 | -
MNXR5297_i: Urea amidohydrolase | 2 H(+) + urea + H2O <=> CO(2) + 2 NH4(+) | intracellular | 3.5.1.5 | Chro_4703 or Chro_5501 or Chro_5502 | -
MNXR60197_i: 2-oxo-4-hydroxy-4-carboxy-5-ureidoimidazoline decarboxylase | H(+) + 5-hydroxy-2-oxo-4-ureido-2,5-dihydro-1H-imidazole-5-carboxylate <=> CO(2) + Allantoin | intracellular | 4.1.1.-, 4.1.1.n1 | Chro_0928 | -
MNXR55026_i: (S)(+)-Allantoin racemase | Allantoin <=> Allantoin | intracellular | 5.1.99.3 | Chro_0965 | -
MNXR55757_i: ATP:GDP phosphotransferase | H(+) + GTP + ADP <=> ATP + GDP(2-) | intracellular | 2.7.4.6, 2.7.4.8 | Chro_2978 or Chro_3205 | -
MNXR55861_i: ATP:D-ribose-5-phosphate diphosphotransferase | H(+) + AMP + 5-phosphoribosyl diphosphate <=> ATP + D-ribose 5-phosphate | intracellular | 2.7.6.1 | Chro_0508 | -
MNXR55844_i: D-Ribose 1,5-phosphomutase | alpha-D-ribose 1-phosphate(2-) <=> D-ribose 5-phosphate | intracellular | 5.4.2.2, 5.4.2.7 | Chro_3562 | -
MNXR54983_i: ADP-ribose ribophosphohydrolase | H2O + ADP-D-ribose <=> 2 H(+) + AMP + D-ribose 5-phosphate | intracellular | 3.6.1.-, 3.6.1.13, 3.6.1.21, 3.6.1.53 | Chro_0346 | -
MNXR4425_i: 1-(5-Phosphoribosyl)-5-amino-4-carboxyimidazole:L-aspartate ligase (ADP-forming) | H(+) + (2S)-2-[5-amino-1-(5-O-phosphonato-beta-D-ribosyl)imidazole-4-carboxamido]succinate + ADP + phosphate <=> ATP + L-aspartate(1-) + 5-amino-1-(5-phosphonato-D-ribosyl)imidazole-4-carboxylate | intracellular | 6.3.2.6 | Chro_2268 | -
MNXR591_i: 5-carboxyamino-1-(5-phospho-D-ribosyl)imidazole carboxymutase | 5-amino-1-(5-phosphonato-D-ribosyl)imidazole-4-carboxylate <=> 5-carboxylatoamino-1-(5-O-phosphonato-D-ribosyl)imidazole(3-) | intracellular | 5.4.99.18 | Chro_5510 | -
MNXR883_i: ATP:ADP phosphatransferase | ATP + ADP <=> ATP + ADP | intracellular | 2.4.2.12, 2.7.4.6, 3.6.4.10 | Chro_2978 or Chro_3205 | -
MNXR479_i: ATP:AMP phosphotransferase | AMP + ATP <=> 2 ADP | intracellular | 2.7.4.3 | Chro_0177 | -
MNXR55766_i: ATP:IDP phosphotransferase | H(+) + ATP + IDP <=> ITP(3-) + ADP | intracellular | 2.7.4.6 | Chro_2978 | -
MNXR55609_i: guanosine 3'-diphosphate 5'-triphosphate 5'-phosphohydrolase | 2 H(+) + guanosine 3',5'-bis(diphosphate) + phosphate <=> H(+) + guanosine 3'-diphosphate 5'-triphosphate + H2O | intracellular | 3.6.1.11, 3.6.1.40 | Chro_1664 | -
MNXR55610_i: ATP:GTP 3'-diphosphotransferase | H(+) + AMP + guanosine 3'-diphosphate 5'-triphosphate <=> ATP + GTP | intracellular | 2.7.6.5 | Chro_3475 | -
MNXR55758_i: ATP:dIDP phosphotransferase | dIDP + ATP <=> dITP + ADP | intracellular | 2.7.4.6 | Chro_2978 | -
MNXR886_i: ADP:ATP adenylyltransferase | H(+) + ATP + ADP <=> P(1),P(4)-bis(5'-adenosyl) tetraphosphate(4-) + phosphate | intracellular | 2.7.7.53 | Chro_5370 | -
MNXR486_i: ATP:adenosine 5'-phosphotransferase | H(+) + AMP + ADP <=> adenosine + ATP | intracellular | 2.7.1.20, 2.7.1.74 | Chro_2065 or Chro_2965 | -
MNXR3880_i: Adenosine 5'-monophosphate phosphohydrolase | adenosine + phosphate <=> AMP + H2O | intracellular | 3.1.3.1, 3.1.3.2, 3.1.3.31, 3.1.3.5, 3.1.3.6, 3.6.1.11, 3.6.1.5, 3.6.1.9 | Chro_2065 or Chro_2965 | -

Genes: Chro_3205, Chro_2978, Chro_0901, Chro_1159, Chro_1627, Chro_3161, Chro_0508, Chro_3562, Chro_5365, Chro_4015, Chro_2362, Chro_4670, Chro_5520, Chro_0548, Chro_2268, Chro_4217, Chro_0172, Chro_0448, Chro_0449, Chro_0450, Chro_4344, Chro_0092, Chro_0490, Chro_4863, Chro_4891, Chro_4980, Chro_5267, Chro_5269, Chro_5907, Chro_5908, Chro_0177, Chro_4933, Chro_2065, Chro_2965, Chro_2657, Chro_1270, Chro_4996, Chro_5078, Chro_2440, Chro_4894, Chro_4995, Chro_1823, Chro_4703, Chro_5501, Chro_5502, Chro_0965, Chro_5370, Chro_0927, Chro_1664, Chro_3475, Chro_0009, Chro_2925, Chro_4552, Chro_5495, Chro_1943, Chro_1944, Chro_5205, Chro_5206, Chro_5366, Chro_2829, Chro_4527, Chro_4750, Chro_0346, Chro_1478, Chro_5510, Chro_0928, Chro_0933